Purine metabolism in Chlamydophila psittaci (strain ATCC VR-125 / 6BC)
Subsystem of Path2Models BMID000000140742, a genome-scale metabolic model of Chlamydophila psittaci (strain ATCC VR-125 / 6BC). It holds 58 reactions and 44 genes.
The model assigns no subsystems; reactions are grouped by the KEGG pathway of their KEGG reaction, so a group may be only a fragment of its pathway. Arrows are two-way because the pipeline did not curate directions.

- pyruvate + ATP <-> H(+) + ADP + phosphoenolpyruvate in the intracellular. ATP:pyruvate 2-O-phosphotransferase (EC 2.7.1.40), encoded by CPSIT_0718 or CPSIT_0135 or MetaCyc_GC1A_730_MONOMER. KEGG R00200.
- H(+) + pyruvate + GTP <-> H(+) + GDP(2-) + phosphoenolpyruvate in the intracellular. GTP:pyruvate 2-O-phosphotransferase (EC 2.7.1.40), encoded by CPSIT_0718 or CPSIT_0135. KEGG R00430.
- thioredoxin + GDP(2-) <-> thioredoxin disulfide + H2O + dGDP in the intracellular. 2'-Deoxyguanosine 5'-diphosphate:oxidized-thioredoxin 2'-oxidoreductase (EC 1.17.4.1), encoded by CPSIT_0825 or CPSIT_0826. KEGG R02019.
- dGDP + ADP <-> ATP + dGMP(2-) in the intracellular. ATP:dGMP phosphotransferase (EC 2.7.4.12, 2.7.4.8), encoded by CPSIT_0695 or MetaCyc_GC1A_763_MONOMER. KEGG R02090.
- H2O + dGMP(2-) <-> 2'-deoxyguanosine + phosphate in the intracellular. 2'-Deoxyguanosine 5'-monophosphate phosphohydrolase (EC 3.1.3.2, 3.1.3.31, 3.1.3.5, 3.1.3.6, 3.6.1.11), encoded by CPSIT_0563. KEGG R01968.
- H(+) + dGMP(2-) + ADP <-> ATP + 2'-deoxyguanosine in the intracellular. ATP:deoxyguanosine 5'-phosphotransferase (EC 2.7.1.113, 2.7.1.74), encoded by CPSIT_0563. KEGG R01967.
- guanine + 2-deoxy-alpha-D-ribose 1-phosphate(2-) <-> 2'-deoxyguanosine + phosphate in the intracellular. Deoxyguanosine:orthophosphate ribosyltransferase (EC 2.4.2.1, 2.4.2.4), no gene assigned. KEGG R01969.
- H2O + dGTP(3-) <-> H(+) + diphosphate(3-) + dGMP(2-) in the intracellular. 2'-Deoxyguanosine 5'-triphosphate diphosphohydrolase (EC 3.5.4.25, 3.6.1.-, 3.6.1.19, 3.6.1.23, 3.6.1.55, 3.6.1.56), encoded by CPSIT_1042. KEGG R01855.
- ATP + A 3'-phosphopolynucleotide <-> diphosphate(3-) + A 3'-phosphopolynucleotide in the intracellular. ATP:polynucleotide adenylyltransferase (EC 2.7.7.19, 2.7.7.48, 2.7.7.6), encoded by CPSIT_0127 or CPSIT_0733 or CPSIT_0734. KEGG R00435.
- A 3'-phosphopolynucleotide + phosphate <-> A 3'-phosphopolynucleotide + ADP in the intracellular. polyribonucleotide:phosphate adenylyltransferase (EC 2.7.7.8), encoded by CPSIT_0809. KEGG R00437.
- A 3'-phosphopolynucleotide + phosphate <-> GDP(2-) + A 3'-phosphopolynucleotide in the intracellular. polyribonucleotide:phosphate guanylyltransferase (EC 2.7.7.8), encoded by CPSIT_0809. KEGG R00439.
- A 3'-phosphopolynucleotide + GTP <-> diphosphate(3-) + A 3'-phosphopolynucleotide in the intracellular. GTP:RNA guanylyltransferase (DNA-directed) (EC 2.7.7.48, 2.7.7.6), encoded by CPSIT_0127 or CPSIT_0733 or CPSIT_0734. KEGG R00441.
- diphosphate(3-) + DNA <-> dATP + DNA in the intracellular. Deoxyadenosine 5'-triphosphate:DNA deoxynucleotidyltransferase (DNA-directed) (EC 2.7.7.7), encoded by CPSIT_0085 or CPSIT_0097 or CPSIT_0144 or CPSIT_0363 or CPSIT_0416 or CPSIT_0447 or CPSIT_0484 or CPSIT_0550. KEGG R00375.
- ATP + dADP <-> dATP + ADP in the intracellular. ATP:dADP phosphotransferase (EC 2.7.4.6), encoded by CPSIT_0135 or CPSIT_0718 or MetaCyc_GC1A_1022_MONOMER. KEGG R01137.
- pyruvate + dATP <-> H(+) + dADP + phosphoenolpyruvate in the intracellular. dATP:pyruvate 2-O-phosphotransferase (EC 2.7.1.40), encoded by CPSIT_0718 or CPSIT_0135. KEGG R01138.
- thioredoxin + ADP <-> thioredoxin disulfide + H2O + dADP in the intracellular. 2'-Deoxyadenosine 5'-diphosphate:oxidized-thioredoxin 2'-oxidoreductase (EC 1.17.4.1), encoded by CPSIT_0825 or CPSIT_0826. KEGG R02017.
- dADP + ADP <-> ATP + dAMP in the intracellular. ATP:dAMP phosphotransferase (EC 2.7.4.11, 2.7.4.3), encoded by CPSIT_0579. KEGG R01547.
- H2O + dAMP <-> 2'-deoxyadenosine + phosphate in the intracellular. 2'-Deoxyadenosine 5'-monophosphate phosphohydrolase (EC 3.1.3.5), encoded by CPSIT_0563. KEGG R02088.
- H(+) + dAMP + ADP <-> ATP + 2'-deoxyadenosine in the intracellular. ATP:deoxyadenosine 5'-phosphotransferase (EC 2.7.1.74, 2.7.1.76), encoded by CPSIT_0563. KEGG R02089.
- adenine + 2-deoxy-alpha-D-ribose 1-phosphate(2-) <-> 2'-deoxyadenosine + phosphate in the intracellular. Deoxyadenosine:orthophosphate ribosyltransferase (EC 2.4.2.1, 2.4.2.4), no gene assigned. KEGG R02557.
- H(+) + H2O + 2'-deoxyadenosine <-> NH4(+) + 2'-deoxyinosine in the intracellular. Deoxyadenosine aminohydrolase (EC 3.5.4.17, 3.5.4.4), encoded by MetaCyc_GC1A_1097_MONOMER. KEGG R02556.
- hypoxanthine + 2-deoxy-alpha-D-ribose 1-phosphate(2-) <-> phosphate + 2'-deoxyinosine in the intracellular. Deoxyinosine:orthophosphate ribosyltransferase (EC 2.4.2.1, 2.4.2.4), no gene assigned. KEGG R02748.
- 2 H(+) + diphosphate(3-) + GMP(3-) + AMP <-> NH4(+) + 5'-xanthylate(2-) + ATP in the intracellular. Xanthosine-5'-phosphate:ammonia ligase (AMP-forming) (EC 6.3.4.1, 6.3.5.2), encoded by CPSIT_0611 or MetaCyc_GC1A_644_MONOMER. KEGG R01230.
- H(+) + H2O + adenosine <-> NH4(+) + inosine in the intracellular. Adenosine aminohydrolase (EC 3.5.4.4), encoded by MetaCyc_GC1A_1097_MONOMER. KEGG R01560.
- inosine + phosphate <-> IMP(2-) + H2O in the intracellular. Inosine 5'-monophosphate phosphohydrolase (EC 3.1.3.1, 3.1.3.31, 3.1.3.5), encoded by CPSIT_0563. KEGG R01126.
- H(+) + NADH(2-) + 5'-xanthylate(2-) <-> IMP(2-) + H2O + NAD(+) in the intracellular. IMP:NAD+ oxidoreductase (EC 1.1.1.205), encoded by CPSIT_0612 or MetaCyc_GC1A_692_MONOMER. KEGG R01130.
- H2O + ITP(3-) <-> H(+) + diphosphate(3-) + IMP(2-) in the intracellular. Inosine 5'-triphosphate pyrophosphohydrolase (EC 3.6.1.-, 3.6.1.19, 3.6.1.8), encoded by CPSIT_1042. KEGG R00720.
- H(+) + IMP(2-) + L-aspartate(1-) + GTP <-> 2 H(+) + GDP(2-) + N(6)-(1,2-dicarboxylatoethyl)-AMP(4-) + phosphate in the intracellular. IMP:L-aspartate ligase (GDP-forming) (EC 6.3.4.4), no gene assigned. KEGG R01135.
- AMP + fumarate(2-) <-> N(6)-(1,2-dicarboxylatoethyl)-AMP(4-) in the intracellular. N6-(1,2-dicarboxyethyl)AMP AMP-lyase (fumarate-forming) (EC 4.3.2.2), no gene assigned. KEGG R01083.
- H(+) + GMP(3-) + ATP <-> GDP(2-) + ADP in the intracellular. ATP:GMP phosphotransferase (EC 2.7.4.8), encoded by CPSIT_0695 or MetaCyc_GC1A_763_MONOMER. KEGG R00332.
- H(+) + GTP + ADP <-> ATP + GDP(2-) in the intracellular. ATP:GDP phosphotransferase (EC 2.7.4.6, 2.7.4.8), encoded by CPSIT_0135 or CPSIT_0718 or MetaCyc_GC1A_1022_MONOMER. KEGG R00330.
- H(+) + H2O + GTP <-> H(+) + GDP(2-) + phosphate in the intracellular. GTP phosphohydrolase (EC 3.6.1.15, 3.6.1.3, 3.6.1.5, 3.6.5.-, 3.6.5.1, 3.6.5.2, 3.6.5.3, 3.6.5.4, 3.6.5.5, 3.6.5.6, 3.6.5.n1), encoded by MetaCyc_GC1A_255_MONOMER or MetaCyc_GC1A_181_MONOMER. KEGG R00335.
- H2O + 5'-xanthylate(2-) + ATP + L-glutamine zwitterion <-> 2 H(+) + diphosphate(3-) + GMP(3-) + AMP + L-glutamate in the intracellular. Xanthosine-5'-phosphate:L-glutamine amido-ligase (AMP-forming) (EC 6.3.4.1, 6.3.5.2), encoded by CPSIT_0611 or MetaCyc_GC1A_644_MONOMER. KEGG R01231.
- guanosine + phosphate <-> GMP(3-) + H2O in the intracellular. Guanosine 5'-monophosphate phosphohydrolase (EC 3.1.3.1, 3.1.3.2, 3.1.3.25, 3.1.3.31, 3.1.3.5, 3.1.3.6, 3.6.1.11), encoded by CPSIT_0563. KEGG R01227.
- H2O + GTP <-> H(+) + diphosphate(3-) + GMP(3-) in the intracellular. GTP diphosphohydrolase (diphosphate-forming) (EC 3.5.4.25, 3.6.1.19, 3.6.1.55, 3.6.1.8, 3.6.1.9), encoded by CPSIT_1042. KEGG R00426.
- guanine + 5-phosphoribosyl diphosphate <-> diphosphate(3-) + GMP(3-) in the intracellular. GMP:diphosphate 5-phospho-alpha-D-ribosyltransferase (EC 2.4.2.22, 2.4.2.7, 2.4.2.8), no gene assigned. KEGG R01229.
- diphosphate(3-) + DNA <-> dGTP(3-) + DNA in the intracellular. Deoxyguanosine 5'-triphosphate:DNA deoxynucleotidyltransferase (DNA-directed) (EC 2.7.7.7), encoded by CPSIT_0085 or CPSIT_0097 or CPSIT_0144 or CPSIT_0363 or CPSIT_0416 or CPSIT_0447 or CPSIT_0484 or CPSIT_0550. KEGG R00376.
- H(+) + ATP + dGDP <-> dGTP(3-) + ADP in the intracellular. ATP:dGDP phosphotransferase (EC 2.7.4.6), encoded by CPSIT_0135 or CPSIT_0718 or MetaCyc_GC1A_1022_MONOMER. KEGG R01857.
- pyruvate + dGTP(3-) <-> H(+) + dGDP + phosphoenolpyruvate in the intracellular. dGTP:pyruvate 2-O-phosphotransferase (EC 2.7.1.40), encoded by CPSIT_0718 or CPSIT_0135. KEGG R01858.
- H(+) + diphosphate(3-) + 5'-xanthylate(2-) <-> XTP(3-) + H2O in the intracellular. XTP pyrophosphohydrolase (EC 3.6.1.-, 3.6.1.19), encoded by CPSIT_1042. KEGG R02720.
- dITP + H2O <-> H(+) + diphosphate(3-) + dIMP in the intracellular. 2'-Deoxyinosine-5'-triphosphate pyrophosphohydrolase (EC 3.6.1.-, 3.6.1.19), encoded by CPSIT_1042. KEGG R03531.
- adenine + 5-phosphoribosyl diphosphate <-> diphosphate(3-) + AMP in the intracellular. AMP:diphosphate phospho-D-ribosyltransferase (EC 2.4.2.7, 2.4.2.8), no gene assigned. KEGG R00190.
- H2O + hypoxanthine + NAD(+) <-> H(+) + NADH(2-) + 9H-xanthine in the intracellular. hypoxanthine:NAD+ oxidoreductase (EC 1.1.1.204, 1.17.1.4), no gene assigned. KEGG R01768.
- 9H-xanthine + alpha-D-ribose 1-phosphate(2-) <-> xanthosine + phosphate in the intracellular. Xanthosine:orthophosphate ribosyltransferase (EC 2.4.2.-, 2.4.2.1), no gene assigned. KEGG R02297.
- H2O + 5'-xanthylate(2-) <-> xanthosine + phosphate in the intracellular. Xanthosine 5'-phosphate phosphohydrolase (EC 3.1.3.5), encoded by CPSIT_0563 or MetaCyc_GC1A_415_MONOMER. KEGG R02719.
- hypoxanthine + alpha-D-ribose 1-phosphate(2-) <-> inosine + phosphate in the intracellular. inosine:phosphate alpha-D-ribosyltransferase (EC 2.4.2.1, 2.4.2.15, 2.4.2.44), no gene assigned. KEGG R01863.
- ATP + ADP <-> ATP + ADP in the intracellular. ATP:ADP phosphatransferase (EC 2.4.2.12, 2.7.4.6, 3.6.4.10), encoded by CPSIT_0135 or CPSIT_0718. KEGG R00124.
- AMP + ATP <-> 2 ADP in the intracellular. ATP:AMP phosphotransferase (EC 2.7.4.3), encoded by CPSIT_0579 or MetaCyc_GC1A_537_MONOMER. KEGG R00127.
- H(+) + ATP + IDP <-> ITP(3-) + ADP in the intracellular. ATP:IDP phosphotransferase (EC 2.7.4.6), encoded by CPSIT_0135. KEGG R00722.
- dIDP + ATP <-> dITP + ADP in the intracellular. ATP:dIDP phosphotransferase (EC 2.7.4.6), encoded by CPSIT_0135. KEGG R03530.
- H2O + ATP <-> H(+) + ADP + phosphate in the intracellular. ATP phosphohydrolase (EC 3.6.3.6), encoded by CPSIT_0723 or CPSIT_0724 or CPSIT_0725 or CPSIT_0726 or CPSIT_0727 or CPSIT_0729 or MetaCyc_GC1A_418_MONOMER or MetaCyc_GC1A_190_MONOMER or MetaCyc_GC1A_990_MONOMER. KEGG R00086.
- H(+) + 3'-phosphoadenosine-5'-phosphosulfate + ADP <-> adenosine 5'-phosphosulfate + ATP in the intracellular. ATP:adenylylsulfate 3'-phosphotransferase (EC 2.7.1.25), encoded by CPSIT_0895. KEGG R00509.
- H(+) + AMP + ADP <-> adenosine + ATP in the intracellular. ATP:adenosine 5'-phosphotransferase (EC 2.7.1.20, 2.7.1.74), encoded by CPSIT_0563. KEGG R00185.
- adenosine + phosphate <-> AMP + H2O in the intracellular. Adenosine 5'-monophosphate phosphohydrolase (EC 3.1.3.1, 3.1.3.2, 3.1.3.31, 3.1.3.5, 3.1.3.6, 3.6.1.11, 3.6.1.5, 3.6.1.9), encoded by CPSIT_0563. KEGG R00183.
- adenosine + phosphate <-> adenine + alpha-D-ribose 1-phosphate(2-) in the intracellular. Adenosine:phosphate alpha-D-ribosyltransferase (EC 2.4.2.1, 2.4.2.28), no gene assigned. KEGG R01561.
- adenine + D-ribose 5-phosphate <-> AMP + H2O in the intracellular. AMP phosphoribohydrolase (EC 3.2.2.4), encoded by CPSIT_0921 or MetaCyc_GC1A_622_MONOMER. KEGG R00182.
- guanine + alpha-D-ribose 1-phosphate(2-) <-> guanosine + phosphate in the intracellular. guanosine:phosphate alpha-D-ribosyltransferase (EC 2.4.2.1, 2.4.2.15), no gene assigned. KEGG R02147.
- alpha-D-ribose 1-phosphate(2-) <-> D-ribose 5-phosphate in the intracellular. D-Ribose 1,5-phosphomutase (EC 5.4.2.2, 5.4.2.7), no gene assigned. KEGG R01057.

Genes: CPSIT_0718, CPSIT_0135, MetaCyc_GC1A_730_MONOMER, CPSIT_0825, CPSIT_0826, CPSIT_0809, CPSIT_0127, CPSIT_0733, CPSIT_0734, CPSIT_0085, CPSIT_0097, CPSIT_0144, CPSIT_0363, CPSIT_0416, CPSIT_0447, CPSIT_0484, CPSIT_0550, MetaCyc_GC1A_1022_MONOMER, CPSIT_0579, MetaCyc_GC1A_537_MONOMER, CPSIT_0563, CPSIT_0921, MetaCyc_GC1A_622_MONOMER, CPSIT_0612, MetaCyc_GC1A_692_MONOMER, CPSIT_0611, MetaCyc_GC1A_644_MONOMER, MetaCyc_GC1A_415_MONOMER, CPSIT_0695, MetaCyc_GC1A_763_MONOMER, CPSIT_1042, CPSIT_0723, CPSIT_0724, CPSIT_0725, CPSIT_0726, CPSIT_0727, CPSIT_0729, MetaCyc_GC1A_418_MONOMER, MetaCyc_GC1A_190_MONOMER, MetaCyc_GC1A_990_MONOMER, CPSIT_0895, MetaCyc_GC1A_255_MONOMER, MetaCyc_GC1A_181_MONOMER, MetaCyc_GC1A_1097_MONOMER